iJL208 with inactive CHTNDAe (jclachance/iJL208): Glycerophospholipid Metabolism
Organism: an organism or community that the file does not name
5 reactions and 4 genes.

1. Acyl-(acyl carrier protein):phosphate acyltransferase (C18:0)
   H+ + Octadecanoyl-ACP (n-C18:0ACP) + Phosphate => acyl carrier protein + Octadecanoyl-phosphate (n-C18:0)  (cytosol)
   Genes: plsX

2. Acyl-phosphate:glycerol-3-phosphate acyltransferase (C18:0)
   Glycerol 3-phosphate + Octadecanoyl-phosphate (n-C18:0) => 1-octadecanoyl-sn-glycerol 3-phosphate + H+ + Phosphate  (cytosol)
   Genes: ygiH

3. 1-octadecanoyl-sn-glycerol 3-phosphate O-acyltransferase (n-C18:0), EC 2.3.1.51
   1-octadecanoyl-sn-glycerol 3-phosphate + Octadecanoyl-ACP (n-C18:0ACP) => acyl carrier protein + 1,2-dioctadecanoyl-sn-glycerol 3-phosphate/Phosphatidic acid  (cytosol)
   Genes: Mfl382

4. Phosphatidate phosphatase
   H2O + 1,2-dioctadecanoyl-sn-glycerol 3-phosphate/Phosphatidic acid <=> 1,2-Diacyl-sn-glycerol + Phosphate  (cytosol)

5. NAD-dependent glycerol-3-phosphate dehydrogenase, EC 1.1.1.8, 1.1.1.94
   Glycerol 3-phosphate + NAD+ <=> Dihydroxyacetone phosphate + H+ + NADH  (cytosol)
   Genes: gpsA

Genes: plsX, Mfl382, ygiH, gpsA